A KEGG organism pathway
Organism: Acinetobacter bouvetii (Prokaryotes > Bacteria > other Gammaproteobacteria > Acinetobacter) (part 2 of 2)
Derived from the reference map by orthology, which does not show that the pathway is active here.

## Reaction sequence 12
7) 2-Methoxy-6-all-trans-polyprenyl-1,4-benzoquinol => 5-Methoxy-2-methyl-3-(all-trans-polyprenyl)benzene-1,4-diol. S-Adenosyl-L-methionine + 2-Methoxy-6-all-trans-polyprenyl-1,4-benzoquinol <=> S-Adenosyl-L-homocysteine + 5-Methoxy-2-methyl-3-(all-trans-polyprenyl)benzene-1,4-diol (R09737, EC 2.1.1.201). Catalysed by demethylmenaquinone methyltransferase / 2-methoxy-6-polyprenyl-1,4-benzoquinol methylase: ubiE (ACBO_28310).
8) 5-Methoxy-2-methyl-3-(all-trans-polyprenyl)benzene-1,4-diol => 3-Demethylubiquinol. 5-Methoxy-2-methyl-3-(all-trans-polyprenyl)benzene-1,4-diol + Reduced acceptor + Oxygen <=> 3-Demethylubiquinol + Acceptor + H2O (R12067, EC 1.14.99.60). Catalysed by 3-demethoxyubiquinol 3-hydroxylase: coq7 (ACBO_18400).
9) 3-Demethylubiquinol => Ubiquinol. S-Adenosyl-L-methionine + 3-Demethylubiquinol <=> S-Adenosyl-L-homocysteine + Ubiquinol (R12657, EC 2.1.1.64). Catalysed by 2-polyprenyl-6-hydroxyphenyl methylase / 3-demethylubiquinone-9 3-methyltransferase: ubiG.

## Reaction sequence 13 (genes listed for only part of it)
1) Cob(II)yrinate a,c diamide => Adenosyl cobyrinate a,c diamide. 2 ATP + 2 Cob(II)yrinate a,c diamide + [Reduced NADPH---hemoprotein reductase] <=> 2 Triphosphate + 2 Adenosyl cobyrinate a,c diamide + [Oxidized NADPH---hemoprotein reductase] (R12184, EC 2.5.1.17). Catalysed by cob(I)alamin adenosyltransferase: ACBO_06030.
2) Adenosyl cobyrinate a,c diamide => Adenosyl cobyrinate hexaamide. Reaction R05225. No gene is listed for this step.
3) Adenosyl cobyrinate hexaamide => Adenosyl cobinamide. Reaction R07302. No gene is listed for this step.
4) Adenosyl cobinamide => Adenosyl cobinamide phosphate. Adenosyl cobinamide + ATP <=> Adenosyl cobinamide phosphate + ADP (R05221, EC 2.7.1.156). Catalysed by adenosylcobinamide kinase / adenosylcobinamide-phosphate guanylyltransferase: cobU (ACBO_17240). Alternatively: Adenosyl cobinamide + GTP <=> Adenosyl cobinamide phosphate + GDP (R06558, EC 2.7.1.156). Catalysed by adenosylcobinamide kinase / adenosylcobinamide-phosphate guanylyltransferase: cobU.
5) Adenosyl cobinamide phosphate => Adenosine-GDP-cobinamide. Adenosyl cobinamide phosphate + GTP <=> Adenosine-GDP-cobinamide + Diphosphate (R05222, EC 2.7.7.62). Catalysed by adenosylcobinamide kinase / adenosylcobinamide-phosphate guanylyltransferase: cobU.
6) New starting compound: Dimethylbenzimidazole => N1-(5-Phospho-alpha-D-ribosyl)-5,6-dimethylbenzimidazole. Nicotinate D-ribonucleotide + Dimethylbenzimidazole <=> Nicotinate + N1-(5-Phospho-alpha-D-ribosyl)-5,6-dimethylbenzimidazole + H+ (R04148, EC 2.4.2.21). Catalysed by nicotinate-nucleotide--dimethylbenzimidazole phosphoribosyltransferase: cobT (ACBO_17230).
7) N1-(5-Phospho-alpha-D-ribosyl)-5,6-dimethylbenzimidazole => alpha-Ribazole. N1-(5-Phospho-alpha-D-ribosyl)-5,6-dimethylbenzimidazole + H2O <=> alpha-Ribazole + Orthophosphate (R04594, EC 3.1.3.73). Catalysed by alpha-ribazole phosphatase: cobC (ACBO_17220).
8) Adenosine-GDP-cobinamide + alpha-Ribazole => Cobamide coenzyme. Cobamide coenzyme + GMP <=> Adenosine-GDP-cobinamide + alpha-Ribazole (R05223, EC 2.7.8.26). Catalysed by adenosylcobinamide-GDP ribazoletransferase: cobS (ACBO_17210).

## Reaction sequence 14
1) L-Glutamine => Carbamoyl phosphate. 2 ATP + L-Glutamine + HCO3- + H2O <=> 2 ADP + Orthophosphate + L-Glutamate + Carbamoyl phosphate (R00575, EC 6.3.5.5). Catalysed by carbamoyl-phosphate synthase large subunit: carB (ACBO_08940); carbamoyl-phosphate synthase small subunit: carA (ACBO_08950).
2) Carbamoyl phosphate => N-Carbamoyl-L-aspartate. Carbamoyl phosphate + L-Aspartate <=> Orthophosphate + N-Carbamoyl-L-aspartate (R01397, EC 2.1.3.2). Catalysed by aspartate carbamoyltransferase catalytic subunit: pyrB (ACBO_12250).
3) N-Carbamoyl-L-aspartate => (S)-Dihydroorotate. (S)-Dihydroorotate + H2O <=> N-Carbamoyl-L-aspartate (R01993, EC 3.5.2.3). Catalysed by dihydroorotase: pyrX (ACBO_12260), pyrC (ACBO_22080).
4) (S)-Dihydroorotate => Orotate. (S)-Dihydroorotate + Quinone <=> Orotate + Hydroquinone (R01868, EC 1.3.5.2). Catalysed by dihydroorotate dehydrogenase: pyrD (ACBO_12540).
5) Orotate + 5-Phospho-alpha-D-ribose 1-diphosphate => Orotidine 5'-phosphate. Orotidine 5'-phosphate + Diphosphate <=> Orotate + 5-Phospho-alpha-D-ribose 1-diphosphate (R01870, EC 2.4.2.10). Catalysed by orotate phosphoribosyltransferase: pyrE (ACBO_29940).
6) Orotidine 5'-phosphate => UMP. Orotidine 5'-phosphate <=> UMP + CO2 (R00965, EC 4.1.1.23). Catalysed by orotidine-5'-phosphate decarboxylase: pyrF (ACBO_19260).

## Reaction sequence 15 (genes listed for only part of it)
1) D-Erythrose 4-phosphate <=> 4-Phospho-D-erythronate. Reaction R01825. No gene is listed for this step.
2) 4-Phospho-D-erythronate <=> 2-Oxo-3-hydroxy-4-phosphobutanoate. 4-Phospho-D-erythronate + NAD+ <=> 2-Oxo-3-hydroxy-4-phosphobutanoate + NADH + H+ (R04210, EC 1.1.1.290). Catalysed by erythronate-4-phosphate dehydrogenase: pdxB (ACBO_21720).
3) 2-Oxo-3-hydroxy-4-phosphobutanoate <=> O-Phospho-4-hydroxy-L-threonine. O-Phospho-4-hydroxy-L-threonine + 2-Oxoglutarate <=> 2-Oxo-3-hydroxy-4-phosphobutanoate + L-Glutamate (R05085, EC 2.6.1.52). Catalysed by phosphoserine aminotransferase: serC (ACBO_21350).
4) O-Phospho-4-hydroxy-L-threonine => 2-Amino-3-oxo-4-phosphonooxybutyrate. O-Phospho-4-hydroxy-L-threonine + NAD+ <=> 2-Amino-3-oxo-4-phosphonooxybutyrate + NADH + H+ (R05681, EC 1.1.1.262). Catalysed by 4-hydroxythreonine-4-phosphate dehydrogenase: pdxA (ACBO_25500).
5) 2-Amino-3-oxo-4-phosphonooxybutyrate => 3-Amino-2-oxopropyl phosphate. 2-Amino-3-oxo-4-phosphonooxybutyrate <=> 3-Amino-2-oxopropyl phosphate + CO2 (R07406, EC 1.1.1.262). Catalysed by 4-hydroxythreonine-4-phosphate dehydrogenase: pdxA.
6) 3-Amino-2-oxopropyl phosphate => Pyridoxine phosphate. 3-Amino-2-oxopropyl phosphate + 1-Deoxy-D-xylulose 5-phosphate <=> Pyridoxine phosphate + Orthophosphate + 2 H2O (R05838, EC 2.6.99.2). Catalysed by pyridoxine 5-phosphate synthase: pdxJ (ACBO_20540).
7) Pyridoxine phosphate => Pyridoxal phosphate. Pyridoxine phosphate + Oxygen <=> Hydrogen peroxide + Pyridoxal phosphate (R00278, EC 1.4.3.5). Catalysed by pyridoxamine 5'-phosphate oxidase: pdxH (ACBO_29690).

## Reaction sequence 16 (genes listed for only part of it)
1) Sulfur-carrier protein => Adenylyl-[sulfur-carrier protein]. Reaction R07459. No gene is listed for this step.
2) Adenylyl-[sulfur-carrier protein] => Thiocarboxy-[sulfur-carrier protein]. Reaction R07461. No gene is listed for this step.
3) New starting compound: Glycine => Iminoglycine. Glycine + Oxygen <=> Iminoglycine + Hydrogen peroxide (R07463, EC 1.4.3.19). Catalysed by glycine oxidase: ACBO_07590.
4) 1-Deoxy-D-xylulose 5-phosphate + Iminoglycine + Thiocarboxy-[sulfur-carrier protein] => 2-[(2R,5Z)-2-Carboxy-4-methylthiazol-5(2H)-ylidene]ethyl phosphate. 1-Deoxy-D-xylulose 5-phosphate + Iminoglycine + Thiocarboxy-[sulfur-carrier protein] <=> 2-[(2R,5Z)-2-Carboxy-4-methylthiazol-5(2H)-ylidene]ethyl phosphate + Sulfur-carrier protein + 2 H2O (R10247, EC 2.8.1.10). Catalysed by thiazole synthase: thiG (ACBO_12410).
5) 2-[(2R,5Z)-2-Carboxy-4-methylthiazol-5(2H)-ylidene]ethyl phosphate => 2-(2-Carboxy-4-methylthiazol-5-yl)ethyl phosphate. Reaction R09977. No gene is listed for this step.
6) New starting compound: Aminoimidazole ribotide => 4-Amino-2-methyl-5-(phosphooxymethyl)pyrimidine. Aminoimidazole ribotide + S-Adenosyl-L-methionine <=> 4-Amino-2-methyl-5-(phosphooxymethyl)pyrimidine + 5'-Deoxyadenosine + L-Methionine + Formate + CO (R03472, EC 4.1.99.17). Catalysed by phosphomethylpyrimidine synthase: thiC (ACBO_02290).
7) 4-Amino-2-methyl-5-(phosphooxymethyl)pyrimidine => 4-Amino-5-hydroxymethyl-2-methylpyrimidine diphosphate. ATP + 4-Amino-2-methyl-5-(phosphooxymethyl)pyrimidine <=> ADP + 4-Amino-5-hydroxymethyl-2-methylpyrimidine diphosphate (R04509, EC 2.7.4.7). Catalysed by hydroxymethylpyrimidine/phosphomethylpyrimidine kinase: thiED (ACBO_24730).
8) 4-Amino-5-hydroxymethyl-2-methylpyrimidine diphosphate + 2-(2-Carboxy-4-methylthiazol-5-yl)ethyl phosphate => Thiamin monophosphate. 4-Amino-5-hydroxymethyl-2-methylpyrimidine diphosphate + 2-(2-Carboxy-4-methylthiazol-5-yl)ethyl phosphate <=> Thiamin monophosphate + Diphosphate + CO2 (R10712, EC 2.5.1.3). Catalysed by thiamine-phosphate pyrophosphorylase: thiE (ACBO_12840).
9) Thiamin monophosphate => Thiamin diphosphate. ATP + Thiamin monophosphate <=> ADP + Thiamin diphosphate (R00617, EC 2.7.4.16). Catalysed by thiamine-monophosphate kinase: thiL (ACBO_00890).

## Reaction sequence 17 (genes listed for only part of it)
1) L-Aspartate => Iminoaspartate. L-Aspartate + Oxygen <=> Iminoaspartate + Hydrogen peroxide (R00481, EC 1.4.3.16). Catalysed by L-aspartate oxidase: nadB (ACBO_20640).
2) Iminoaspartate => Quinolinate. Quinolinate + 2 H2O + Orthophosphate <=> Iminoaspartate + Glycerone phosphate (R04292, EC 2.5.1.72). Catalysed by quinolinate synthase: nadA (ACBO_06250).
3) Quinolinate => Nicotinate D-ribonucleotide. Nicotinate D-ribonucleotide + Diphosphate + CO2 <=> Quinolinate + 5-Phospho-alpha-D-ribose 1-diphosphate (R03348, EC 2.4.2.19). Catalysed by nicotinate-nucleotide pyrophosphorylase (carboxylating): nadC (ACBO_30450).
4) Nicotinate D-ribonucleotide => Deamino-NAD+. Reaction R03005. No gene is listed for this step.
5) Deamino-NAD+ => NAD+. ATP + Deamino-NAD+ + L-Glutamine + H2O <=> AMP + Diphosphate + NAD+ + L-Glutamate (R00257, EC 6.3.5.1). Catalysed by NAD+ synthase (glutamine-hydrolysing): nadE2 (ACBO_23150).

## Reaction sequence 18 (genes listed for only part of it)
1) L-Valine <=> 3-Methyl-2-oxobutanoic acid. L-Valine + 2-Oxoglutarate <=> 3-Methyl-2-oxobutanoic acid + L-Glutamate (R01214, EC 2.6.1.42). Catalysed by branched-chain amino acid aminotransferase: ilvE (ACBO_05620).
2) 3-Methyl-2-oxobutanoic acid => 2-Dehydropantoate. 5,10-Methylenetetrahydrofolate + 3-Methyl-2-oxobutanoic acid + H2O <=> Tetrahydrofolate + 2-Dehydropantoate (R01226, EC 2.1.2.11). Catalysed by 3-methyl-2-oxobutanoate hydroxymethyltransferase: panB (ACBO_26070).
3) 2-Dehydropantoate => (R)-Pantoate. Reaction R02472. No gene is listed for this step.
4) New starting compound: L-Aspartate => beta-Alanine. L-Aspartate <=> beta-Alanine + CO2 (R00489, EC 4.1.1.11). Catalysed by aspartate 1-decarboxylase: panD (ACBO_08720).
5) (R)-Pantoate + beta-Alanine => Pantothenate. ATP + (R)-Pantoate + beta-Alanine <=> AMP + Diphosphate + Pantothenate (R02473, EC 6.3.2.1). Catalysed by pantoate--beta-alanine ligase: panC (ACBO_26060).

## Reaction sequence 19 (genes listed for only part of it)
1) GTP => (8S)-3',8-Cyclo-7,8-dihydroguanosine 5'-triphosphate. GTP + S-Adenosyl-L-methionine + Reduced acceptor <=> (8S)-3',8-Cyclo-7,8-dihydroguanosine 5'-triphosphate + 5'-Deoxyadenosine + L-Methionine + Acceptor (R09394, EC 4.1.99.22). Catalysed by GTP 3',8-cyclase: moaA (ACBO_15690).
2) (8S)-3',8-Cyclo-7,8-dihydroguanosine 5'-triphosphate => Precursor Z. (8S)-3',8-Cyclo-7,8-dihydroguanosine 5'-triphosphate + H2O <=> Precursor Z + Diphosphate (R11372, EC 4.6.1.17). Catalysed by cyclic pyranopterin monophosphate synthase: moaCB (ACBO_15720).
3) Precursor Z => Molybdopterin. Precursor Z + 2 Thiocarboxy-[sulfur-carrier protein] <=> Molybdopterin + 2 Sulfur-carrier protein (R09395, EC 2.8.1.12). Catalysed by molybdopterin synthase catalytic subunit: moaE (ACBO_15710).
4) Molybdopterin => Adenylated molybdopterin. Reaction R09726. No gene is listed for this step.
5) Adenylated molybdopterin => Molybdoenzyme molybdenum cofactor. Adenylated molybdopterin + Molybdate <=> Molybdoenzyme molybdenum cofactor + AMP + H2O (R09735, EC 2.10.1.1). Catalysed by molybdopterin molybdotransferase: moeA (ACBO_15730).

## Reaction sequence 20 (genes listed for only part of it)
1) Tetrahydrofolate => 5,10-Methylenetetrahydrofolate. 5,10-Methylenetetrahydrofolate + Glycine + H2O <=> Tetrahydrofolate + L-Serine (R00945, EC 2.1.2.1). Catalysed by glycine hydroxymethyltransferase: glyA (ACBO_10450).
2) 5,10-Methylenetetrahydrofolate <=> 5,10-Methenyltetrahydrofolate. 5,10-Methylenetetrahydrofolate + NADP+ <=> 5,10-Methenyltetrahydrofolate + NADPH (R01220, EC 1.5.1.5). Catalysed by methylenetetrahydrofolate dehydrogenase (NADP+) / methenyltetrahydrofolate cyclohydrolase: folD (ACBO_22760).
3) 5,10-Methenyltetrahydrofolate <=> 10-Formyltetrahydrofolate. 5,10-Methenyltetrahydrofolate + H2O <=> 10-Formyltetrahydrofolate + H+ (R01655, EC 3.5.4.9). Catalysed by methylenetetrahydrofolate dehydrogenase (NADP+) / methenyltetrahydrofolate cyclohydrolase: folD.
4) 10-Formyltetrahydrofolate => Tetrahydrofolate. Reaction R00943. No gene is listed for this step.

## Further reactions
* Demethylmenaquinol => Menaquinol. Demethylmenaquinol + S-Adenosyl-L-methionine <=> Menaquinol + S-Adenosyl-L-homocysteine (R09736, EC 2.1.1.163). Catalysed by demethylmenaquinone methyltransferase / 2-methoxy-6-polyprenyl-1,4-benzoquinol methylase: ubiE.
* Coproporphyrin III => Fe-coproporphyrin III. Fe-coproporphyrin III + 2 H+ <=> Coproporphyrin III + Fe2+ (R11329, EC 4.99.1.9). Catalysed by protoporphyrin/coproporphyrin ferrochelatase: hemH.
* D-Glucose 1-phosphate => UDP-glucose. UTP + D-Glucose 1-phosphate <=> Diphosphate + UDP-glucose (R00289, EC 2.7.7.9). Catalysed by UTP--glucose-1-phosphate uridylyltransferase: galU (ACBO_00810).
* UDP-glucose => UDP-glucuronate. UDP-glucose + H2O + 2 NAD+ <=> UDP-glucuronate + 2 NADH + 2 H+ (R00286, EC 1.1.1.22). Catalysed by UDPglucose 6-dehydrogenase: udg (ACBO_00820).
* 8-Amino-7-(carboxyamino)nonanoate => Dethiobiotin. 8-Amino-7-(carboxyamino)nonanoate + ATP <=> Dethiobiotin + ADP + Orthophosphate (R12934, EC 6.3.3.3). Catalysed by dethiobiotin synthetase: bioD.
* Chorismate => 4-Amino-4-deoxychorismate. Chorismate + L-Glutamine <=> 4-Amino-4-deoxychorismate + L-Glutamate (R01716, EC 2.6.1.85). Catalysed by para-aminobenzoate synthetase component I: pabB (ACBO_06370).
* 4-Amino-4-deoxychorismate => 4-Aminobenzoate. 4-Amino-4-deoxychorismate <=> 4-Aminobenzoate + Pyruvate (R05553, EC 4.1.3.38). Catalysed by 4-amino-4-deoxychorismate lyase: pabC (ACBO_20700).
* Phylloquinone => Phylloquinol. Phylloquinone + NADH + H+ <=> Phylloquinol + NAD+ (R03816, EC 1.6.5.2). Catalysed by NAD(P)H dehydrogenase (quinone): ACBO_04390, wrbA (ACBO_08840); NAD(P)H dehydrogenase (quinone): ACBO_20180.
* Heme => Heme O. Heme + H2O + trans,trans-Farnesyl diphosphate <=> Heme O + Diphosphate (R07411, EC 2.5.1.141). Catalysed by heme o synthase: cyoE (ACBO_18710).
* GTP => 7,8-Dihydroneopterin 3'-triphosphate. GTP + H2O <=> 7,8-Dihydroneopterin 3'-triphosphate + Formate (R00424, EC 3.5.4.16). Catalysed by GTP cyclohydrolase IA: folE.
* 7,8-Dihydroneopterin 3'-triphosphate => 6-Pyruvoyltetrahydropterin. 7,8-Dihydroneopterin 3'-triphosphate <=> 6-Pyruvoyltetrahydropterin + Triphosphate (R04286, EC 4.2.3.12). Catalysed by 6-pyruvoyltetrahydropterin/6-carboxytetrahydropterin synthase: ACBO_19350.
* 4-Methyl-5-(2-phosphooxyethyl)thiazole + 4-Amino-5-hydroxymethyl-2-methylpyrimidine diphosphate => Thiamin monophosphate. 4-Amino-5-hydroxymethyl-2-methylpyrimidine diphosphate + 4-Methyl-5-(2-phosphooxyethyl)thiazole <=> Diphosphate + Thiamin monophosphate (R03223, EC 2.5.1.3). Catalysed by thiamine-phosphate pyrophosphorylase: thiE.
* Menaquinone => Menaquinol. Menaquinone + H+ + NADH <=> Menaquinol + NAD+ (R02964, EC 1.6.5.2). Catalysed by NAD(P)H dehydrogenase (quinone): ACBO_04390, wrbA; NAD(P)H dehydrogenase (quinone): ACBO_20180.
* NAD+ => NADP+. ATP + NAD+ <=> ADP + NADP+ (R00104, EC 2.7.1.23). Catalysed by NAD+ kinase: nadK (ACBO_10770).
* Dihydrofolate <=> Folate. Dihydrofolate + NAD+ <=> Folate + NADH + H+ (R02235, EC 1.5.1.3). Catalysed by dihydrofolate reductase: folA_2.
* Folate => Tetrahydrofolate. Tetrahydrofolate + 2 NAD+ <=> Folate + 2 NADH + 2 H+ (R00937, EC 1.5.1.3). Catalysed by dihydrofolate reductase: folA_2.
* Tetrahydrofolate <=> THF-L-glutamate. ATP + Tetrahydrofolate + L-Glutamate <=> ADP + Orthophosphate + THF-L-glutamate (R00942, EC 6.3.2.17). Catalysed by dihydrofolate synthase / folylpolyglutamate synthase: folC.
* Folate => Tetrahydrofolate. Tetrahydrofolate + 2 NADP+ <=> Folate + 2 NADPH + 2 H+ (R00940, EC 1.5.1.3). Catalysed by dihydrofolate reductase: folA_2.
* Dihydrofolate <=> Folate. Dihydrofolate + NADP+ <=> Folate + NADPH + H+ (R02236, EC 1.5.1.3). Catalysed by dihydrofolate reductase: folA_2.
* 4-Amino-5-hydroxymethyl-2-methylpyrimidine => 4-Amino-2-methyl-5-(phosphooxymethyl)pyrimidine. ATP + 4-Amino-5-hydroxymethyl-2-methylpyrimidine <=> ADP + 4-Amino-2-methyl-5-(phosphooxymethyl)pyrimidine (R03471, EC 2.7.1.49). Catalysed by hydroxymethylpyrimidine/phosphomethylpyrimidine kinase: thiED.
* 5-(2-Hydroxyethyl)-4-methylthiazole => 4-Methyl-5-(2-phosphooxyethyl)thiazole. ATP + 5-(2-Hydroxyethyl)-4-methylthiazole <=> ADP + 4-Methyl-5-(2-phosphooxyethyl)thiazole (R04448, EC 2.7.1.50). Catalysed by hydroxyethylthiazole kinase: thiM (ACBO_19140).
* Enzyme N6-(dihydrolipoyl)lysine <=> Enzyme N6-(lipoyl)lysine. Enzyme N6-(dihydrolipoyl)lysine + NAD+ <=> Enzyme N6-(lipoyl)lysine + NADH + H+ (R07618, EC 1.8.1.4). Catalysed by dihydrolipoyl dehydrogenase: pdhD (ACBO_04620), lpdG (ACBO_23010).
* L-Methionine => S-Adenosyl-L-methionine. Orthophosphate + Diphosphate + S-Adenosyl-L-methionine <=> ATP + L-Methionine + H2O (R00177, EC 2.5.1.6). Catalysed by S-adenosylmethionine synthetase: metK (ACBO_13150).
* Nicotinamide => Nicotinate. Nicotinamide + H2O <=> Nicotinate + Ammonia (R01268, EC 3.5.1.19). Catalysed by nicotinamidase/pyrazinamidase: pncA (ACBO_30330).
* Nicotinate => Nicotinate D-ribonucleotide. Nicotinate D-ribonucleotide + Diphosphate + ADP + Orthophosphate <=> Nicotinate + 5-Phospho-alpha-D-ribose 1-diphosphate + ATP + H2O + H+ (R01724, EC 6.3.4.21). Catalysed by nicotinate phosphoribosyltransferase: pncB (ACBO_30230).
* Cob(I)alamin => Cobamide coenzyme. ATP + Cob(I)alamin <=> Triphosphate + Cobamide coenzyme (R01492, EC 2.5.1.17). Catalysed by cob(I)alamin adenosyltransferase: ACBO_06030.
* 3-(4-Hydroxyphenyl)pyruvate => Homogentisate. 3-(4-Hydroxyphenyl)pyruvate + Oxygen <=> Homogentisate + CO2 (R02521, EC 1.13.11.27). Catalysed by 4-hydroxyphenylpyruvate dioxygenase: hpd (ACBO_07740).
* L-Cysteine => [Enzyme]-S-sulfanylcysteine. [Enzyme]-cysteine + L-Cysteine <=> [Enzyme]-S-sulfanylcysteine + L-Alanine (R07460, EC 2.8.1.7). Catalysed by cysteine desulfurase: iscS (ACBO_14320).
* 7,8-Dihydrobiopterin => Tetrahydrobiopterin. Tetrahydrobiopterin + NADP+ <=> 7,8-Dihydrobiopterin + NADPH + H+ (R11765, EC 1.5.1.3). Catalysed by dihydrofolate reductase: folA_2.
* THF-polyglutamate <=> THF-polyglutamate. ATP + THF-polyglutamate(n) + L-Glutamate <=> ADP + Orthophosphate + THF-polyglutamate(n+1) (R04241, EC 6.3.2.17). Catalysed by dihydrofolate synthase / folylpolyglutamate synthase: folC.

The pathway described above: Biosynthesis of cofactors - Acinetobacter bouvetii
KEGG pathway abou01240

## Modules complete in this genome
* Tetrahydrofolate biosynthesis, GTP => THF (M00126)
* Adenine ribonucleotide biosynthesis, IMP => ADP,ATP (M00049)
* Pyrimidine ribonucleotide biosynthesis, UMP => UDP/UTP,CDP/CTP (M00052)
* Glutathione biosynthesis, glutamate => glutathione (M00118)
* Coenzyme A biosynthesis, pantothenate => CoA (M00120)
* Heme biosynthesis, plants and bacteria, glutamate => heme (M00121)
* Biotin biosynthesis, pimeloyl-ACP/CoA => biotin (M00123)
* Pimeloyl-ACP biosynthesis, BioC-BioH pathway, malonyl-ACP => pimeloyl-ACP (M00572)
* Siroheme biosynthesis, glutamyl-tRNA => siroheme (M00846)
* Lipoic acid biosynthesis, plants and bacteria, octanoyl-ACP => dihydrolipoyl-E2/H (M00881)
